KBase model GCF_000233435.1: Vitamin B6 metabolism
Organism: Blattabacterium sp. (Mastotermes darwiniensis) str. MADAR
8 reactions and 5 genes.
The model file names no subsystems; reactions are grouped by the subsystem or pathway that their identifiers have in BiGG, VMH, KEGG or MetaCyc, so a group may be only a fragment of its pathway.

reaction | equation | compartment | EC | gene rule | PMID
pyridoxine 5'-phosphate synthase | 1-deoxy-D-xylulose5-phosphate + 3-Amino-2-oxopropyl phosphate -> 2 H2O + Phosphate + H+ + Pyridoxine phosphate | cytosol | 2.6.99.2 | MADAR_RS02910 | -
Pyridoxine 5-phosphate:oxygen oxidoreductase (deaminating) | O2 + Pyridoxine phosphate -> Pyridoxal phosphate + H2O2 | cytosol | 1.4.3.5 | MADAR_RS02745 | -
D-erythrose 4-phosphate:NAD+ oxidoreductase | H2O + NAD + D-Erythrose4-phosphate -> NADH + 2 H+ + 4-Phosphoerythronate | cytosol | 1.2.1.72 | MADAR_RS02780 | -
Pyridoxamine-5'-phosphate:oxygen oxidoreductase (deaminating) | H2O + O2 + Pyridoxamine phosphate -> NH3 + Pyridoxal phosphate + H2O2 | cytosol | 1.4.3.5 | MADAR_RS02745 | -
NAD-dependent threonine 4-phosphate dehydrogenase | NAD + 4-(Phosphonooxy)-threonine <-> NADH + H+ + 2-Amino-3-oxo-4-phosphonooxybutyrate | cytosol | 1.1.1.262 | MADAR_RS02650 | -
O-Phospho-4-hydroxy-L-threonine:2-oxoglutarate aminotransferase | 2-Oxoglutarate + 4-(Phosphonooxy)-threonine <-> L-Glutamate + 2-Oxo-3-hydroxy-4-phosphobutanoate | cytosol | 2.6.1.52 | MADAR_RS00765 | -
Pyridoxal 5-phosphate synthase | L-Glutamine + Glyceraldehyde3-phosphate + D-Ribulose5-phosphate -> 3 H2O + Phosphate + Pyridoxal phosphate + L-Glutamate + H+ | cytosol | - | - | -
Pyridoxamine:pyruvate aminotransferase | Pyruvate + PM -> L-Alanine + Pyridoxal | cytosol | 2.6.1.30 | - | -

Genes: MADAR_RS02910, MADAR_RS02780, MADAR_RS02745, MADAR_RS02650, MADAR_RS00765